A KEGG organism pathway
Organism: Pseudomonas sp. MM213 (Prokaryotes > Bacteria > other Gammaproteobacteria > Pseudomonas)
Genes are placed on KEGG's reference pathway by orthology. The organism may not use every step.
Only part of this genome's gene assignments is listed here.

[Reaction sequence 1]
(1) Pyruvate + Thiamin diphosphate => 2-(alpha-Hydroxyethyl)thiamine diphosphate. Pyruvate + Thiamin diphosphate <=> 2-(alpha-Hydroxyethyl)thiamine diphosphate + CO2 (R00014, EC 1.2.4.1). Catalysed by pyruvate dehydrogenase E1 component: aceE (K5R88_23475).
(2) 2-(alpha-Hydroxyethyl)thiamine diphosphate + Enzyme N6-(lipoyl)lysine <=> [Dihydrolipoyllysine-residue acetyltransferase] S-acetyldihydrolipoyllysine + Thiamin diphosphate (R03270, EC 1.2.4.1). Catalysed by pyruvate dehydrogenase E1 component: aceE.
(3) [Dihydrolipoyllysine-residue acetyltransferase] S-acetyldihydrolipoyllysine <=> Acetyl-CoA + Enzyme N6-(dihydrolipoyl)lysine. Acetyl-CoA + Enzyme N6-(dihydrolipoyl)lysine <=> CoA + [Dihydrolipoyllysine-residue acetyltransferase] S-acetyldihydrolipoyllysine (R02569, EC 2.3.1.12). Catalysed by pyruvate dehydrogenase E2 component (dihydrolipoyllysine-residue acetyltransferase): aceF (K5R88_23470).
* Alternative to steps 1-3: Pyruvate => Acetyl-CoA. Pyruvate + CoA + NAD+ <=> Acetyl-CoA + CO2 + NADH + H+ (R00209, EC 1.2.1.104). Catalysed by pyruvate dehydrogenase E1 component: aceE; dihydrolipoyl dehydrogenase: lpdA (K5R88_03980), lpdA (K5R88_20875), lpdA (K5R88_29485); pyruvate dehydrogenase E2 component (dihydrolipoyllysine-residue acetyltransferase): aceF.
(4) Enzyme N6-(dihydrolipoyl)lysine <=> Enzyme N6-(lipoyl)lysine. Enzyme N6-(dihydrolipoyl)lysine + NAD+ <=> Enzyme N6-(lipoyl)lysine + NADH + H+ (R07618, EC 1.8.1.4). Catalysed by dihydrolipoyl dehydrogenase: lpdA.

[Further reactions]
* Phosphoenolpyruvate => Oxaloacetate. Orthophosphate + Oxaloacetate <=> H2O + Phosphoenolpyruvate + CO2 (R00345, EC 4.1.1.31). Catalysed by phosphoenolpyruvate carboxylase: ppc (K5R88_26860).
* Acetyl-CoA <=> Acetyl phosphate. Acetyl-CoA + Orthophosphate <=> CoA + Acetyl phosphate (R00230, EC 2.3.1.8). Catalysed by phosphate acetyltransferase: pta (K5R88_25510).
* Phosphoenolpyruvate => Pyruvate. ATP + Pyruvate <=> ADP + Phosphoenolpyruvate (R00200, EC 2.7.1.40). Catalysed by pyruvate kinase: pyk (K5R88_14565), pyk (K5R88_29360).
* Acetyl-CoA => Acetoacetyl-CoA. 2 Acetyl-CoA <=> CoA + Acetoacetyl-CoA (R00238, EC 2.3.1.9). Catalysed by acetyl-CoA C-acetyltransferase: K5R88_05095.
* Pyruvate => Oxaloacetate. ATP + Pyruvate + HCO3- <=> ADP + Orthophosphate + Oxaloacetate (R00344, EC 6.4.1.1). Catalysed by pyruvate carboxylase subunit B: oadA (K5R88_20700).
* Acetyl-CoA => Malonyl-CoA. ATP + Acetyl-CoA + HCO3- <=> ADP + Orthophosphate + Malonyl-CoA (R00742, EC 6.4.1.2). Catalysed by acetyl-CoA carboxylase, biotin carboxylase subunit: accC (K5R88_24255); acetyl-CoA carboxylase carboxyl transferase subunit beta: accD (K5R88_00515); acetyl-CoA carboxylase biotin carboxyl carrier protein: accB (K5R88_24260).
* Acetyl-CoA => alpha-Isopropylmalate. alpha-Isopropylmalate + CoA <=> Acetyl-CoA + 3-Methyl-2-oxobutanoic acid + H2O (R01213, EC 2.3.3.13). Catalysed by 2-isopropylmalate synthase: leuA (K5R88_26340).
* (R)-Lactate <=> Pyruvate. (R)-Lactate + NAD+ <=> Pyruvate + NADH + H+ (R00704, EC 1.1.1.28). Catalysed by D-lactate dehydrogenase: K5R88_13440.
* Phosphoenolpyruvate => Pyruvate. Nucleoside triphosphate + Pyruvate <=> NDP + Phosphoenolpyruvate (R02320, EC 2.7.1.40). Catalysed by pyruvate kinase: pyk.
* (S)-Malate <=> Oxaloacetate. (S)-Malate + FAD <=> Oxaloacetate + FADH2 (R01257, EC 1.1.5.4). Catalysed by malate dehydrogenase (quinone): mqo (K5R88_15855).
* (S)-Lactate => Pyruvate. (S)-Lactate + 2 Ferricytochrome c <=> Pyruvate + 2 Ferrocytochrome c + 2 H+ (R00196, EC 1.1.2.3). Catalysed by L-lactate dehydrogenase (cytochrome): lldD (K5R88_06800).
* Acetaldehyde <=> Acetate. Acetaldehyde + NADP+ + H2O <=> Acetate + NADPH + H+ (R00711, EC 1.2.1.-). Catalysed by aldehyde dehydrogenase: K5R88_17250.
* (R)-S-Lactoylglutathione => (R)-Lactate. (R)-S-Lactoylglutathione + H2O <=> Glutathione + (R)-Lactate (R01736, EC 3.1.2.6). Catalysed by hydroxyacylglutathione hydrolase: K5R88_15760.
* (R)-S-Lactoylglutathione <=> Methylglyoxal. (R)-S-Lactoylglutathione <=> Glutathione + Methylglyoxal (R02530, EC 4.4.1.5). Catalysed by lactoylglutathione lyase: gloA (K5R88_06370).

Name of this pathway: Pyruvate metabolism - Pseudomonas sp. MM213
KEGG pathway psmd00620
Class: Metabolism > Carbohydrate metabolism

[Modules complete in this genome]
* Pyruvate oxidation, pyruvate => acetyl-CoA (M00307)
